pyrimidine deoxyribonucleotides de novo biosynthesis II in Escherichia coli O157:H7 str. Sakai
Subsystem of Escherichia_coli_O157:H7_str._Sakai_Metacyc (JunGeng/Microbiota-D3), a genome-scale metabolic model of Escherichia coli O157:H7 str. Sakai. It holds 5 reactions and 7 genes.

- dCTP + H+ + H2O -> ammonium + dUTP in the system. dCTP deaminase (EC 3.5.4.13), encoded by dcd [NP_310899.1].
- dUTP + H2O -> dUMP + diphosphate + H+ in the system. dUTP diphosphatase;dUTP pyrophosphohydrolase;deoxyuridine 5'-triphosphate nucleotidohydrolase;deoxyuridine triphosphatase (EC 3.6.1.23, 3.6.1.9), encoded by nudI [NP_311166.1] or dut [NP_312542.2].
- dUMP + (-)CH2H4folate -> DIHYDROFOLATE-GLU-N + dTMP in the system. dTMP synthase;thymidylate synthase;5,10-methylenetetrahydrofolate:dUMP C-methyltransferase (EC 2.1.1.45), encoded by thyA [NP_311711.1].
- ATP + dTMP -> ADP + dTDP in the system. thymidylate kinase;dTMP kinase (EC 2.7.4.12, 2.7.4.13, 2.7.4.9), encoded by tmk [NP_309503.1].
- ATP + dTDP -> ADP + dTTP in the system. dTDP kinase (EC 2.7.4.6), encoded by adk [NP_308554.2] or ndk [NP_311407.1].